Riboflavin metabolism - Cupriavidus necator NH9
KEGG pathway cuh00740
Organism: Cupriavidus necator NH9 (Prokaryotes > Bacteria > Betaproteobacteria > Cupriavidus)
Projected from a reference pathway through KEGG orthologs, so not all of it need apply to this organism.
Class: Metabolism > Metabolism of cofactors and vitamins

Riboflavin biosynthesis, plants and bacteria, GTP => riboflavin/FMN/FAD (module M00125, partly present)
Step 1: GTP => 2,5-Diamino-6-(5-phospho-D-ribosylamino)pyrimidin-4(3H)-one. GTP + 4 H2O <=> Formate + 2,5-Diamino-6-(5-phospho-D-ribosylamino)pyrimidin-4(3H)-one + 2 Orthophosphate (R00425, EC 3.5.4.25). Catalysed by GTP cyclohydrolase II: BJN34_29710, BJN34_36065; 3,4-dihydroxy 2-butanone 4-phosphate synthase / GTP cyclohydrolase II: BJN34_15325, BJN34_36060.
Step 2: 2,5-Diamino-6-(5-phospho-D-ribosylamino)pyrimidin-4(3H)-one => 5-Amino-6-(5'-phosphoribosylamino)uracil. 2,5-Diamino-6-(5-phospho-D-ribosylamino)pyrimidin-4(3H)-one + H2O <=> 5-Amino-6-(5'-phosphoribosylamino)uracil + Ammonia (R03459, EC 3.5.4.26). Catalysed by diaminohydroxyphosphoribosylaminopyrimidine deaminase / 5-amino-6-(5-phosphoribosylamino)uracil reductase: BJN34_15295.
Step 3: 5-Amino-6-(5'-phosphoribosylamino)uracil => 5-Amino-6-(5'-phospho-D-ribitylamino)uracil. 5-Amino-6-(5'-phospho-D-ribitylamino)uracil + NADP+ <=> 5-Amino-6-(5'-phosphoribosylamino)uracil + NADPH + H+ (R03458, EC 1.1.1.193). Catalysed by diaminohydroxyphosphoribosylaminopyrimidine deaminase / 5-amino-6-(5-phosphoribosylamino)uracil reductase: BJN34_15295.
Step 4: 5-Amino-6-(5'-phospho-D-ribitylamino)uracil => 5-Amino-6-(1-D-ribitylamino)uracil. Reaction R07280. No gene is listed for this step.
Step 5: New starting compound: D-Ribulose 5-phosphate => L-3,4-Dihydroxybutan-2-one 4-phosphate. D-Ribulose 5-phosphate <=> L-3,4-Dihydroxybutan-2-one 4-phosphate + Formate (R07281, EC 4.1.99.12). Catalysed by 3,4-dihydroxy 2-butanone 4-phosphate synthase: BJN34_27740; 3,4-dihydroxy 2-butanone 4-phosphate synthase / GTP cyclohydrolase II: BJN34_15325, BJN34_36060.
Step 6: 5-Amino-6-(1-D-ribitylamino)uracil + L-3,4-Dihydroxybutan-2-one 4-phosphate => 6,7-Dimethyl-8-(D-ribityl)lumazine. 5-Amino-6-(1-D-ribitylamino)uracil + L-3,4-Dihydroxybutan-2-one 4-phosphate <=> 6,7-Dimethyl-8-(D-ribityl)lumazine + 2 H2O + Orthophosphate (R04457, EC 2.5.1.78). Catalysed by 6,7-dimethyl-8-ribityllumazine synthase: BJN34_15330.
Step 7: 6,7-Dimethyl-8-(D-ribityl)lumazine => Riboflavin. 2 6,7-Dimethyl-8-(D-ribityl)lumazine <=> Riboflavin + 5-Amino-6-(1-D-ribitylamino)uracil (R00066, EC 2.5.1.9). Catalysed by riboflavin synthase: BJN34_15300.
Step 8: Riboflavin => FMN. ATP + Riboflavin <=> ADP + FMN (R00549, EC 2.7.1.26). Catalysed by riboflavin kinase / FMN adenylyltransferase: BJN34_16270.
Step 9: FMN => FAD. ATP + FMN <=> Diphosphate + FAD (R00161, EC 2.7.7.2). Catalysed by riboflavin kinase / FMN adenylyltransferase: BJN34_16270.

Further reactions
* FMN => Riboflavin. FMN + H2O <=> Riboflavin + Orthophosphate (R00548, EC 3.1.3.2). Catalysed by acid phosphatase (class A): BJN34_27815.
* Reduced FMN => Dimethylbenzimidazole. Reduced FMN + Oxygen <=> Dimethylbenzimidazole + D-Erythrose 4-phosphate + H2O (R09083, EC 1.13.11.79). Catalysed by 5,6-dimethylbenzimidazole synthase: BJN34_09130.
* Dimethylallyl phosphate + Reduced FMN => Prenylated FMNH2. Dimethylallyl phosphate + Reduced FMN <=> Prenylated FMNH2 + Orthophosphate (R11225, EC 2.5.1.129). Catalysed by flavin prenyltransferase: BJN34_17905.
* FMN => Reduced FMN. Reduced FMN + NADP+ <=> FMN + NADPH + H+ (R05706, EC 1.5.1.38). Catalysed by FMN reductase: BJN34_11415, BJN34_36125.
* Dimethylallyl diphosphate => Dimethylallyl phosphate. Dimethylallyl diphosphate + H2O <=> Dimethylallyl phosphate + Orthophosphate (R12896, EC 3.6.1.-). Catalysed by ADP-ribose diphosphatase: BJN34_05650.
